Cardiolipin Biosynthesis CL(10:0/18:1(11Z)/22:1(9Z)/22:1(11Z)) (SMP0004950, PW005748)

Organism: Saccharomyces cerevisiae
Category: Metabolite Pathway / Metabolic

Steps:
1. Hydrogen Ion + Glycerone phosphate + NADPH => NADP + Glycerol 3-phosphate
2. (2E)-Hexadecenoyl-CoA + Glycerol 3-phosphate => Coenzyme A + 1-palmitoylglycerol 3-phosphate; enzyme: Glycerol-3-phosphate O-acyltransferase (GPT2, SCT1)
3. Palmityl-CoA + 1-palmitoylglycerol 3-phosphate => Coenzyme A + PA(10:0/18:1(11Z)); enzyme: oleoyl-CoA: lysophosphatidate acyltransferase (LOA1, ALE1, TGL4, SLC1, TGL5)
4. Transport: PA(10:0/18:1(11Z)) [Mitochondrial Outer Membrane] => PA(10:0/18:1(11Z)) [Inner Membrane]; transporter: Ups1/Mdm35p heterodimer (UPS1, MDM35)
5. Transport: PA(10:0/18:1(11Z)) [Endoplasmic Reticulum] => PA(10:0/18:1(11Z)) [Mitochondrial Outer Membrane]; transporter: ERMES COMPLEX (MMM1, MDM12, MDM10, MDM34)
6. Cytidine triphosphate + Hydrogen Ion + PA(10:0/18:1(11Z)) => Pyrophosphate + CDP-DG(10:0/18:1(11Z)); enzyme: Phosphatidate cytidylyltransferase (CDS1, TAM41); EC 2.7.7.41
7. CDP-DG(10:0/18:1(11Z)) + Glycerol 3-phosphate => Cytidine monophosphate + PGP(16:0/16:0) + Hydrogen Ion; enzyme: CDP-diacylglycerol--glycerol-3-phosphate 3-phosphatidyltransferase (PGS1); EC 2.7.8.5
8. Water + PGP(16:0/16:0) => PG(16:0/16:0) + Phosphate; enzyme: Phosphatidylglycerophosphatase GEP4, mitochondrial (GEP4); EC 3.1.3.27
9. PG(16:0/16:0) + CDP-DG(16:0/16:0) => Cytidine monophosphate + CL(10:0/18:1(11Z)/22:1(9Z)/22:1(11Z)) + Hydrogen Ion; enzyme: Cardiolipin synthase (CMP-forming) (CRD1); EC 2.7.8.41
10. CL(10:0/18:1(11Z)/22:1(9Z)/22:1(11Z)) => CL(10:0/18:1(11Z)/22:1(9Z)/22:1(11Z)) (the change is not specified)
11. CL(10:0/18:1(11Z)/22:1(9Z)/22:1(11Z)) => 1-MLCL(0:0/16:0/16:0/16:0); enzyme: lipase Cldp1 (CENPK1137D_3078)
12. 1-MLCL(0:0/16:0/16:0/16:0) => 2-MLCL(16:0/16:0/16:0/0:0)
13. 2-MLCL(16:0/16:0/16:0/0:0) => 2-MLCL(16:0/16:0/16:0/0:0) (the change is not specified)
14. 2-MLCL(16:0/16:0/16:0/0:0) => CL(10:0/18:1(11Z)/22:1(9Z)/22:1(11Z)); enzyme: transacylase Taz1p (CENPK1137D_1833)

Proteins:
Glycerol-3-phosphate O-acyltransferase 2 (GPT2, P36148); Glycerol-3-phosphate O-acyltransferase 1 (SCT1, P32784); acyl-CoA:lyso-phospholipid acyltransferase (ALE1, Q08548); Probable 1-acyl-sn-glycerol-3-phosphate acyltransferase (SLC1, P33333); Lipase 4 (TGL4, P36165); Lysophosphatidic acid:oleoyl-CoA acyltransferase 1 (LOA1, Q06508); Lipase 5 (TGL5, Q12043); CDP-diacylglycerol--glycerol-3-phosphate 3-phosphatidyltransferase (PGS1, P25578); Phosphatidate cytidylyltransferase, mitochondrial (TAM41, P53230); Phosphatidylglycerophosphatase GEP4, mitochondrial (GEP4, P38812); Protein UPS1, mitochondrial (UPS1, Q05776); Mitochondrial distribution and morphology protein 34 (MDM34, P53083); Phosphatidate cytidylyltransferase (CDS1, P38221); Mitochondrial distribution and morphology protein 35 (MDM35, O60200); Maintenance of mitochondrial morphology protein 1 (MMM1, P41800); Mitochondrial distribution and morphology protein 10 (MDM10, P18409); Mitochondrial distribution and morphology protein 12 (MDM12, Q92328); Cardiolipin synthase (CMP-forming) (CRD1, Q07560); lipase Cldp1 (CENPK1137D_3078, N1P9W4); transacylase Taz1p (CENPK1137D_1833, N1NWI7)

Metabolites:
(2E)-Hexadecenoyl-CoA; 1-MLCL(0:0/16:0/16:0/16:0); 1-palmitoylglycerol 3-phosphate; 2-MLCL(16:0/16:0/16:0/0:0); CDP-DG(10:0/18:1(11Z)); CDP-DG(16:0/16:0); CL(10:0/18:1(11Z)/22:1(9Z)/22:1(11Z)); Coenzyme A; Cytidine monophosphate; Cytidine triphosphate; Glycerol 3-phosphate; Glycerone phosphate; Hydrogen Ion; NADP; NADPH; PA(10:0/18:1(11Z)); PG(16:0/16:0); PGP(16:0/16:0); Palmityl-CoA; Phosphate; Pyrophosphate; Water

Description:
The biosynthesis of cardiolipin (CL) begins in the endoplasmic reticulum. Glycerone phosphate interacts with an NADPH resulting in the release of NADP and glycerol 3-phosphate. Glycerol 3-phosphate reacts with glycerol-3-phosphate O-acyltransferase resulting in the release of 1-acyl-sn-glycerol 3-phosphate (lysophosphatidic acid or LysoPA). The resulting compound reacts with an acyl-CoA via lysophosphatidate acyltransferase, resulting in the release of a phosphatidic acid (PA or 1,2-diacyl-sn-glycerol 3-phosphate). Phosphatidic acid is transported to the mitochondrial outer membrane. Once in, it gets transported into the mitochondrial inner membrane. The phosphatidic acid reacts with cytidine triphosphate through a phosphatidate cytidyltransferase resulting in the release of a CDP-diacylglycerol (CDP-DG). The resulting compound reacts with a glycerol 3-phosphate through a CDP-diacylglycerol-glycerol-3-phosphate 3-phosphatidyltransferase resulting in the release of cytidine monophosphate and phosphatidylglycerophosphate (PGP). PGP reacts with phosphatidylglycerophosphatase GEP4 resulting in the release of phosphatidylglycerol (PG). PG reacts with a CDP-DG through a cardiolipin synthase resulting in the release of CL and cytidine monophosphate. Cardiolipin remodelling begins with the removal of an acyl chain to form 1-monolysocardiolipin (1-MLCL) via the lipase Cld1p. This is followed by the enzyme Taz1p transferring an acyl chain from a phospholipid (e.g. phosphatidylcholine) to reform cardiolipin.

References:
PMID 8196651, PMID 7961476, PMID 15210723, PMID 7476212, PMID 8789261, PMID 9169874, PMID 11544256, PMID 8196765, PMID 24374639, PMID 7608137, PMID 1332308, PMID 8972579, PMID 8203164